One subsystem of Lactobacillus animalis KCTC 3501 = DSM 20602 (Tjmoutinho/Lactobacillus), a genome-scale metabolic model of Ligilactobacillus animalis KCTC 3501 = DSM 20602: 10 reactions and 7 genes.
The model file names no subsystems; reactions are grouped by the subsystem or pathway that their identifiers have in BiGG, VMH, KEGG or MetaCyc, so a group may be only a fragment of its pathway.

1. sn-Glycero-3-phosphocholine glycerophosphohydrolase, EC 3.1.4.2, 3.1.4.46
   H2O + Glycerophosphocholine => H+ + Glycerol-3-phosphate + Choline  (cytosol)
   Genes: 930942_._11_._peg_._651

2. sn-Glycerol-3-phosphate:NADP+ 2-oxidoreductase, EC 1.1.1.94
   NADP + Glycerol-3-phosphate <=> NADPH + H+ + Glycerone-phosphate  (cytosol)
   Genes: 930942_._11_._peg_._1493 or 930942_._11_._peg_._1493

3. sn-Glycerol-3-phosphate:NAD+ 2-oxidoreductase, EC 1.1.1.8, 1.1.1.94
   NAD + Glycerol-3-phosphate <=> NADH + H+ + Glycerone-phosphate  (cytosol)
   Genes: 930942_._11_._peg_._1493 or 930942_._11_._peg_._1493

4. Acyl-CoA:glycerone-phosphate O-acyltransferase, EC 2.3.1.42
   Glycerone-phosphate + Acyl-CoA <=> CoA + Acylglycerone phosphate  (cytosol)
   Genes: 930942_._11_._peg_._609

5. sn-Glycerol-3-phosphate:(acceptor) 2-oxidoreductase, EC 1.1.5.3, 1.1.99.5
   FAD + H+ + Glycerol-3-phosphate <=> Glycerone-phosphate + FADH2  (cytosol)
   Genes: 930942_._11_._peg_._1171

6. sn-Glycero-3-phosphoethanolamine glycerophosphohydrolase, EC 3.1.4.2, 3.1.4.46
   H2O + Glycerophosphoethanolamine <=> H+ + Glycerol-3-phosphate + Aminoethanol  (cytosol)
   Genes: 930942_._11_._peg_._651

7. CTP:sn-glycerol-3-phosphate cytidylyltransferase, EC 2.7.7.39
   CTP + Glycerol-3-phosphate => PPi + CDPglycerol  (cytosol)

8. ethanolamine ammonia-lyase (acetaldehyde-forming), EC 4.3.1.7
   Aminoethanol <=> NH3 + Acetaldehyde  (cytosol)
   Genes: 930942_._11_._peg_._690

9. ATP:choline phosphotransferase, EC 2.7.1.32
   ATP + Choline <=> ADP + H+ + Phosphocholine  (cytosol)
   Genes: 930942_._11_._peg_._138

10. CTP:ethanolamine-phosphate cytidylyltransferase, EC 2.7.7.14
   CTP + Phosphoethanolamine <=> PPi + CDPethanolamine  (cytosol)
   Genes: 930942_._11_._peg_._1319

Genes: 930942_._11_._peg_._690, 930942_._11_._peg_._1493, 930942_._11_._peg_._651, 930942_._11_._peg_._1319, 930942_._11_._peg_._138, 930942_._11_._peg_._609, 930942_._11_._peg_._1171

Subsystem: Glycerophospholipid metabolism